Path2Models BMID000000141652: Carbon fixation pathways in prokaryotes
Organism: Nitrobacter hamburgensis (strain X14 / DSM 10229)
35 reactions and 81 genes.
The model assigns no subsystems; reactions are grouped by the KEGG pathway of their KEGG reaction, so a group may be only a fragment of its pathway. Arrows are two-way because the pipeline did not curate directions.

1. Succinate:CoA ligase (ADP-forming) (MNXR4958_i), EC 6.2.1.4, 6.2.1.5
   ADP + phosphate + succinyl-CoA(5-) <-> CoA + succinate(2-) + ATP  (intracellular)
   Genes: Nham_0543 or Nham_0544
   KEGG R00405

2. Succinate:(acceptor) oxidoreductase (MNXR55430_i), EC 1.3.5.1, 1.3.99.1
   H(+) + succinate(2-) + FAD <-> H(+) + FADH2 + fumarate(2-)  (intracellular)
   Genes: Nham_3616 or Nham_3617 or Nham_3618 or Nham_3619
   KEGG R00408

3. (S)-malate hydro-lyase (fumarate-forming) (MNXR2338_i), EC 4.2.1.2
   H2O + fumarate(2-) <-> (S)-malate  (intracellular)
   Genes: Nham_2732 or MetaCyc_GHP7_2779_MONOMER
   KEGG R01082

4. (S)-malate:NAD+ oxidoreductase (MNXR3464_i), EC 1.1.1.299, 1.1.1.37, 1.1.1.38
   H(+) + NADH(2-) + oxaloacetate <-> NAD(+) + (S)-malate  (intracellular)
   Genes: Nham_0545 or MetaCyc_GHP7_554_MONOMER
   KEGG R00342

5. succinyl-CoA:malate CoA-transferase (MNXR14596_i), EC 2.8.3.-
   succinyl-CoA(5-) + (S)-malate <-> (S)-malyl-CoA + succinate(2-)  (intracellular)
   Genes: Nham_0543 or Nham_0544
   KEGG R00406

6. (3S)-3-carboxy-3-hydroxypropanoyl-CoA glyoxylate-lyase (acetyl-CoA-forming) (MNXR7109_i), EC 4.1.3.24
   acetyl-CoA(4-) + glyoxylate <-> (S)-malyl-CoA  (intracellular)
   Genes: MetaCyc_GHP7_2750_MONOMER
   KEGG R00473

7. (S)-3-Hydroxybutanoyl-CoA:NAD+ oxidoreductase (MNXR2899_i), EC 1.1.1.157, 1.1.1.211, 1.1.1.35
   H(+) + NADH(2-) + acetoacetyl-CoA(4-) <-> (S)-3-hydroxybutanoyl-CoA(4-) + NAD(+)  (intracellular)
   Genes: Nham_0357 or Nham_1087 or Nham_3479
   KEGG R01975

8. (S)-3-Hydroxybutanoyl-CoA hydro-lyase (MNXR1863_i), EC 4.2.1.-, 4.2.1.116, 4.2.1.17, 4.2.1.55
   H2O + crotonoyl-CoA(4-) <-> (S)-3-hydroxybutanoyl-CoA(4-)  (intracellular)
   Genes: Nham_1087 or Nham_2557 or Nham_2662 or MetaCyc_GHP7_799_MONOMER or MetaCyc_GHP7_953_MONOMER or MetaCyc_GHP7_2707_MONOMER
   KEGG R03026

9. 5-methyltetrahydrofolate:NAD+ oxidoreductase (MNXR3644_i), EC 1.5.1.20
   H(+) + NADH(2-) + (6R)-5,10-methylenetetrahydrofolate <-> 5-methyltetrahydrofolate(2-) + NAD(+)  (intracellular)
   Genes: Nham_0364 or MetaCyc_GHP7_370_MONOMER
   KEGG R07168

10. isocitrate hydro-lyase (cis-aconitate-forming) (MNXR30609_i), EC 4.2.1.3
   H2O + cis-aconitate(3-) <-> isocitrate(3-)  (intracellular)
   Genes: Nham_0408 or Nham_0914 or Nham_4079
   KEGG R01900

11. Isocitrate:NADP+ oxidoreductase (decarboxylating) (MNXR31729_i), EC 1.1.1.42
   CO(2) + 2-oxoglutarate + NADPH <-> NADP(+) + isocitrate(3-)  (intracellular)
   Genes: Nham_1623
   KEGG R00267

12. 3-oxopropanoate:NADP+ oxidoreductase (CoA-malonylating) (MNXR8994_i), EC 1.2.1.-, 1.2.1.18, 1.2.1.75
   H(+) + malonyl-CoA(5-) + NADPH <-> CoA + 3-oxopropanoate + NADP(+)  (intracellular)
   Genes: Nham_2559
   KEGG R00740

13. 3-hydroxypropionate:NADP+ oxidoreductase (MNXR8993_i), EC 1.1.1.-, 1.1.1.298
   H(+) + 3-oxopropanoate + NADPH <-> NADP(+) + 3-hydroxypropanoate  (intracellular)
   KEGG R09289

14. 5,10-methylenetetrahydrofolate:NADP+ oxidoreductase (MNXR3642_i), EC 1.5.1.5
   (6R)-5,10-methylenetetrahydrofolate + NADP(+) <-> (6R)-5,10-methenyltetrahydrofolate + NADPH  (intracellular)
   Genes: Nham_0609 or MetaCyc_GHP7_621_MONOMER
   KEGG R01220

15. 5,10-Methenyltetrahydrofolate 5-hydrolase (decyclizing) (MNXR3641_i), EC 3.5.4.9, 6.3.4.3
   H2O + (6R)-5,10-methenyltetrahydrofolate <-> H(+) + 10-formyltetrahydrofolate(2-)  (intracellular)
   Genes: Nham_0609 or MetaCyc_GHP7_621_MONOMER
   KEGG R01655

16. Formate:tetrahydrofolate ligase (ADP-forming) (MNXR2319_i), EC 3.5.4.9, 6.3.4.3
   ATP + formate + (6S)-5,6,7,8-tetrahydrofolate <-> 10-formyltetrahydrofolate(2-) + ADP + phosphate  (intracellular)
   Genes: Nham_0195 or Nham_2119 or MetaCyc_GHP7_621_MONOMER
   KEGG R00943

17. formate:NADP+ oxidoreductase (MNXR6148_i), EC 1.2.1.2, 1.2.1.43
   formate + NADP(+) <-> CO(2) + NADPH  (intracellular)
   Genes: Nham_3127 or Nham_3128 or MetaCyc_GHP7_3177_MONOMER
   KEGG R00134

18. phosphate:oxaloacetate carboxy-lyase (adding phosphate;phosphoenolpyruvate-forming) (MNXR4381_i), EC 4.1.1.31
   H(+) + oxaloacetate + phosphate <-> CO(2) + H2O + phosphoenolpyruvate  (intracellular)
   Genes: Nham_2691 or Nham_0445
   KEGG R00345

19. carbon-monoxide,water:ferredoxin oxidoreductase (MNXR8397_i), EC 1.2.7.4
   CO(2) + reduced ferredoxin <-> oxidized ferredoxin + H2O + carbon monoxide(1+)  (intracellular)
   Genes: Nham_1307 or Nham_1453 or Nham_1455 or Nham_2606 or Nham_2607
   KEGG R07157

20. pyruvate:ferredoxin 2-oxidoreductase (CoA-acetylating) (MNXR56605_i), EC 1.2.7.-, 1.2.7.1
   H(+) + CO(2) + reduced ferredoxin + acetyl-CoA(4-) <-> CoA + oxidized ferredoxin + pyruvate  (intracellular)
   Genes: Nham_0537 or Nham_0889 or Nham_1749 or Nham_1750 or Nham_1751 or Nham_1752 or Nham_3107 or Nham_3108 or Nham_3109
   KEGG R01196

21. 2-oxoglutarate:ferredoxin oxidoreductase (decarboxylating) (MNXR3972_i), EC 1.2.7.3
   2 H(+) + CO(2) + 2 reduced ferredoxin + succinyl-CoA(5-) <-> CoA + 2 oxidized ferredoxin + 2-oxoglutarate  (intracellular)
   Genes: Nham_0537 or Nham_0541 or Nham_0542 or Nham_1752
   KEGG R01197

22. ATP:pyruvate,phosphate phosphotransferase (MNXR4389_i), EC 2.7.9.1
   pyruvate + ATP + phosphate <-> H(+) + diphosphate(3-) + AMP + phosphoenolpyruvate  (intracellular)
   Genes: Nham_3505 or MetaCyc_GHP7_3561_MONOMER
   KEGG R00206

23. ATP:pyruvate,water phosphotransferase (MNXR4414_i), EC 2.7.9.2
   H2O + pyruvate + ATP <-> 2 H(+) + AMP + phosphoenolpyruvate + phosphate  (intracellular)
   Genes: Nham_1218
   KEGG R00199

24. Acetate:CoA ligase (AMP-forming) (MNXR453_i), EC 6.2.1.1
   diphosphate(3-) + AMP + acetyl-CoA(4-) <-> CoA + acetate + ATP  (intracellular)
   Genes: Nham_0558 or Nham_2555 or MetaCyc_GHP7_567_MONOMER
   KEGG R00235

25. ATP:acetate phosphotransferase (MNXR390_i), EC 2.7.2.1, 2.7.2.15
   acetyl phosphate(2-) + ADP <-> acetate + ATP  (intracellular)
   Genes: Nham_0865 or Nham_1895 or Nham_4372 or MetaCyc_GHP7_4438_MONOMER or MetaCyc_GHP7_1924_MONOMER or MetaCyc_GHP7_884_MONOMER
   KEGG R00315

26. Pyruvate:carbon-dioxide ligase (ADP-forming) (MNXR4112_i), EC 6.4.1.1
   pyruvate + ATP + bicarbonate <-> H(+) + oxaloacetate + ADP + phosphate  (intracellular)
   KEGG R00344

27. acetyl-CoA:oxaloacetate C-acetyltransferase [(pro-S)-carboxymethyl-forming, ADP-phosphorylating] (MNXR389_i), EC 2.3.3.8, 4.1.3.6
   CoA + citrate + ATP <-> acetyl-CoA(4-) + oxaloacetate + ADP + phosphate  (intracellular)
   Genes: Nham_1708 or Nham_2705
   KEGG R00352

28. Acetyl-CoA:acetyl-CoA C-acetyltransferase (MNXR341_i), EC 2.3.1.16, 2.3.1.9
   CoA + acetoacetyl-CoA(4-) <-> 2 acetyl-CoA(4-)  (intracellular)
   Genes: Nham_1086 or Nham_2560
   KEGG R00238

29. acetyl-CoA:phosphate acetyltransferase (MNXR4502_i), EC 2.3.1.8
   CoA + acetyl phosphate(2-) <-> acetyl-CoA(4-) + phosphate  (intracellular)
   Genes: Nham_0864 or MetaCyc_GHP7_883_MONOMER
   KEGG R00230

30. Acetyl-CoA:carbon-dioxide ligase (ADP-forming) (MNXR358_i), EC 6.4.1.2
   H(+) + malonyl-CoA(5-) + ADP + phosphate <-> acetyl-CoA(4-) + ATP + bicarbonate  (intracellular)
   Genes: Nham_0061 or Nham_0487 or Nham_2188 or Nham_2189
   KEGG R00742

31. Propanoyl-CoA:carbon-dioxide ligase (ADP-forming) (MNXR4384_i), EC 6.4.1.3
   H(+) + (S)-methylmalonyl-CoA(5-) + ADP + phosphate <-> ATP + bicarbonate + propionyl-CoA(4-)  (intracellular)
   Genes: Nham_1579 or Nham_2165
   KEGG R01859

32. citrate hydro-lyase (cis-aconitate-forming) (MNXR443_i), EC 4.2.1.3, 4.2.1.4
   H2O + cis-aconitate(3-) <-> citrate  (intracellular)
   Genes: Nham_0408 or Nham_0914 or Nham_4079 or MetaCyc_GHP7_4145_MONOMER or MetaCyc_GHP7_933_MONOMER or MetaCyc_GHP7_414_MONOMER
   KEGG R01325

33. (R)-Methylmalonyl-CoA CoA-carbonylmutase (MNXR3604_i), EC 5.4.99.2
   succinyl-CoA(5-) <-> (R)-methylmalonyl-CoA(5-)  (intracellular)
   Genes: Nham_2636 or Nham_2638
   KEGG R00833

34. Methylmalonyl-CoA epimerase (MNXR3601_i), EC 5.1.99.1
   (R)-methylmalonyl-CoA(5-) <-> (S)-methylmalonyl-CoA(5-)  (intracellular)
   Genes: Nham_2204
   KEGG R02765

35. 3-Hydroxypropionyl-CoA hydro-lyase (MNXR4458_i), EC 4.2.1.116, 4.2.1.17
   H2O + acryloyl-CoA(4-) <-> 3-hydroxypropanoyl-CoA(4-)  (intracellular)
   Genes: Nham_1087 or Nham_2557 or Nham_2662
   KEGG R03045

Genes: Nham_0558, Nham_2555, MetaCyc_GHP7_567_MONOMER, Nham_0543, Nham_0544, Nham_2732, MetaCyc_GHP7_2779_MONOMER, Nham_0408, Nham_0914, Nham_4079, MetaCyc_GHP7_4145_MONOMER, MetaCyc_GHP7_933_MONOMER, MetaCyc_GHP7_414_MONOMER, Nham_0545, MetaCyc_GHP7_554_MONOMER, Nham_0357, Nham_1087, Nham_3479, Nham_2557, Nham_2662, MetaCyc_GHP7_799_MONOMER, MetaCyc_GHP7_953_MONOMER, MetaCyc_GHP7_2707_MONOMER, Nham_1086, Nham_2560, Nham_2636, Nham_2638, Nham_2204, Nham_1579, Nham_2165, Nham_0864, MetaCyc_GHP7_883_MONOMER, Nham_0865, Nham_1895, Nham_4372, MetaCyc_GHP7_4438_MONOMER, MetaCyc_GHP7_1924_MONOMER, MetaCyc_GHP7_884_MONOMER, Nham_1623, Nham_2691, Nham_0445, Nham_3505, MetaCyc_GHP7_3561_MONOMER, Nham_0061, Nham_0487, Nham_2188, Nham_2189, Nham_2559, Nham_3616, Nham_3617, Nham_3618, Nham_3619, Nham_0364, MetaCyc_GHP7_370_MONOMER, Nham_0609, MetaCyc_GHP7_621_MONOMER, Nham_1307, Nham_1453, Nham_1455, Nham_2606, Nham_2607, Nham_0195, Nham_2119, Nham_0537, Nham_0889, Nham_1749, Nham_1750, Nham_1751, Nham_1752, Nham_3107, Nham_3108, Nham_3109, Nham_1708, Nham_2705, Nham_1218, Nham_0541, Nham_0542, Nham_3127, Nham_3128, MetaCyc_GHP7_3177_MONOMER, MetaCyc_GHP7_2750_MONOMER